Path2Models BMID000000140779: Lipopolysaccharide biosynthesis
Organism: Shewanella halifaxensis (strain HAW-EB4)
18 reactions and 27 genes.
The model assigns no subsystems; reactions are grouped by the KEGG pathway of their KEGG reaction, so a group may be only a fragment of its pathway. Arrows are two-way because the pipeline did not curate directions.

1. D-glycero-beta-D-manno-heptose 1,7-bisphosphate 7-phosphohydrolase (MNXR2786_i), EC 3.1.3.82
   D-glycero-beta-D-manno-heptose 1,7-bisphosphate + H2O <-> D-glycero-beta-D-manno-heptose 1-phosphate + phosphate  (intracellular)
   Genes: Shal_2547 or MetaCyc_GH1X_2643_MONOMER

2. ATP:D-glycero-beta-D-manno-heptose 1-phosphate adenylyltransferase (MNXR55602_i), EC 2.7.7.70
   H(+) + D-glycero-beta-D-manno-heptose 1-phosphate + ATP <-> diphosphate(3-) + ADP-D-glycero-D-manno-heptose(2-)  (intracellular)
   Genes: Shal_3550 or MetaCyc_GH1X_3669_MONOMER

3. CTP:3-deoxy-D-manno-octulosonate cytidylyltransferase (MNXR3174_i), EC 2.7.7.38
   H(+) + diphosphate(3-) + CMP-3-deoxy-D-manno-octulosonate <-> CTP(3-) + 3-deoxy-D-manno-octulosonate  (intracellular)
   Genes: Shal_2316 or MetaCyc_GH1X_2402_MONOMER

4. 3-Deoxy-D-manno-octulosonate-8-phosphate 8-phosphohydrolase (MNXR3175_i), EC 3.1.3.45
   phosphate + 3-deoxy-D-manno-octulosonate <-> 8-phosphonato-3-deoxy-D-manno-oct-2-ulosonate(3-) + H2O  (intracellular)
   Genes: Shal_3701 or MetaCyc_GH1X_3824_MONOMER

5. phosphoenolpyruvate:D-arabinose-5-phosphate C-(1-carboxyvinyl)transferase (phosphate-hydrolysing, 2-carboxy-2-oxoethyl-forming) (MNXR3176_i), EC 2.5.1.55, 4.1.2.16
   D-arabinose 5-phosphate + H2O + phosphoenolpyruvate <-> 8-phosphonato-3-deoxy-D-manno-oct-2-ulosonate(3-) + phosphate  (intracellular)
   Genes: Shal_3206 or MetaCyc_GH1X_3308_MONOMER

6. ATP:D-glycero-beta-D-manno-heptose 7-phosphate 1-phosphotransferase (MNXR2785_i), EC 2.7.1.167
   H(+) + D-glycero-beta-D-manno-heptose 1,7-bisphosphate + ADP <-> D-glycero-beta-D-manno-heptose 7-phosphate + ATP  (intracellular)
   Genes: Shal_3550

7. R05075 (MNXR26675_i), EC 2.3.1.-
   holo-[acyl-carrier protein] + Kdo2-lipid A(6-) <-> (KDO)2-(lauroyl)-lipid IVA + myristoyl-[acyl-carrier protein]  (intracellular)
   Genes: Shal_1815

8. R05146 (MNXR37169_i), EC 2.3.1.-
   (KDO)2-(lauroyl)-lipid IVA + holo-[acyl-carrier protein] <-> a dodecanoyl-[acp] + (KDO)2-lipid IVA  (intracellular)
   Genes: Shal_3551 or Shal_4017

9. CMP-3-deoxy-D-manno-oct-2-ulosonate:(KDO)-lipid IVA 3-deoxy-D-manno-oct-2-ulosonate transferase (MNXR3620_i), EC 2.4.99.13
   H(+) + CMP + (KDO)2-lipid IVA <-> (KDO)-lipid IVA + CMP-3-deoxy-D-manno-octulosonate  (intracellular)
   Genes: Shal_4213 or MetaCyc_GH1X_4360_MONOMER

10. CMP-3-deoxy-D-manno-oct-2-ulosonate:lipid IVA 3-deoxy-D-manno-oct-2-ulosonate transferase (MNXR3619_i), EC 2.4.99.12
   H(+) + (KDO)-lipid IVA + CMP <-> lipid IVA(4-) + CMP-3-deoxy-D-manno-octulosonate  (intracellular)
   Genes: Shal_4213 or MetaCyc_GH1X_4360_MONOMER

11. ATP:2,3,2',3'-tetrakis(3-hydroxytetradecanoyl)-D-glucosaminyl-beta-D-1,6-glucosaminyl-alpha-phosphate 4-O'-phosphotransferase (MNXR5010_i), EC 2.7.1.130
   H(+) + lipid IVA(4-) + ADP <-> lipid A disaccharide + ATP  (intracellular)
   Genes: Shal_2505 or MetaCyc_GH1X_2597_MONOMER

12. UDP-2,3-bis(3-hydroxytetradecanoyl)glucosamine:2,3-bis-(3-hydroxytetradecanoyl)-alpha-D-glucosaminyl-1-phosphate 2,3-bis(3-hydroxytetradecanoyl)-glucosaminyltransferase (MNXR55674_i), EC 2.4.1.182
   H(+) + lipid A disaccharide + UDP <-> UDP-2,3-bis(3-hydroxytetradecanoyl)-D-glucosamine(2-) + lipid X(2-)  (intracellular)
   Genes: Shal_2968 or MetaCyc_GH1X_3068_MONOMER

13. UDP-2,3-bis[(3R)-3-hydroxymyristoyl]-alpha-D-glucosamine 2,3-bis[(3R)-3-hydroxymyristoyl]-beta-D-glucosaminyl 1-phosphate phosphohydrolase (MNXR5314_i), EC 3.6.1.54
   2 H(+) + lipid X(2-) + UMP(2-) <-> UDP-2,3-bis(3-hydroxytetradecanoyl)-D-glucosamine(2-) + H2O  (intracellular)
   Genes: Shal_2773 or MetaCyc_GH1X_2873_MONOMER

14. (3R)-3-hydroxymyristoyl-[acyl-carrier protein]:UDP-3-O-[(3R)-3-hydroxymyristoyl]-alpha-D-glucosamine N-acetyltransferase (MNXR36061_i), EC 2.3.1.191
   UDP-2,3-bis(3-hydroxytetradecanoyl)-D-glucosamine(2-) + holo-[acyl-carrier protein] <-> (3R)-3-Hydroxytetradecanoyl-[acyl-carrier protein] + UDP-3-O-[(3R)-3-hydroxytetradecanoyl]-D-glucosamine(1-)  (intracellular)
   Genes: Shal_2971

15. (R)-3-Hydroxytetradecanoly-[acyl-carrier-protein]:UDP-N-acetyl-glucosamine 3-O-(3-hydroxytetradecanoyl)transferase (MNXR36064_i), EC 2.3.1.129
   UDP-3-O-[(3R)-3-hydroxytetradecanoyl]-N-acetyl-alpha-D-glucosamine + holo-[acyl-carrier protein] <-> (3R)-3-Hydroxytetradecanoyl-[acyl-carrier protein] + UDP-N-acetyl-alpha-D-glucosamine(2-)  (intracellular)
   Genes: Shal_2969

16. UDP-3-O-[(3R)-3-hydroxymyristoyl]-N-acetylglucosamine amidohydrolase (MNXR56025_i), EC 3.5.1.108
   H2O + UDP-3-O-[(3R)-3-hydroxytetradecanoyl]-N-acetyl-alpha-D-glucosamine <-> UDP-3-O-[(3R)-3-hydroxytetradecanoyl]-D-glucosamine(1-) + acetate  (intracellular)
   Genes: Shal_0460 or MetaCyc_GH1X_464_MONOMER

17. ATP:(KDO)-lipid IVA 3-deoxy-alpha-D-manno-oct-2-ulopyranose 4-phosphotransferase (MNXR9049_i), EC 2.7.1.166
   H(+) + 4-phospho-(KDO)-lipid IVA + ADP <-> (KDO)-lipid IVA + ATP  (intracellular)
   Genes: Shal_4212 or MetaCyc_GH1X_4359_MONOMER

18. D-glycero-alpha-D-manno-heptose 1,7-bisphosphate 7-phosphohydrolase (MNXR9056_i), EC 3.1.3.83
   H2O + D-glycero-alpha-D-manno-heptose 1,7-bisphosphate <-> D-glycero-alpha-D-manno-heptose 1-phosphate + phosphate  (intracellular)
   Genes: Shal_2547

Genes: Shal_2316, MetaCyc_GH1X_2402_MONOMER, Shal_3701, MetaCyc_GH1X_3824_MONOMER, Shal_2505, MetaCyc_GH1X_2597_MONOMER, Shal_2968, MetaCyc_GH1X_3068_MONOMER, Shal_2547, MetaCyc_GH1X_2643_MONOMER, Shal_3550, MetaCyc_GH1X_3669_MONOMER, Shal_3551, Shal_4017, Shal_1815, Shal_4213, MetaCyc_GH1X_4360_MONOMER, Shal_2773, MetaCyc_GH1X_2873_MONOMER, Shal_3206, MetaCyc_GH1X_3308_MONOMER, Shal_2971, Shal_0460, MetaCyc_GH1X_464_MONOMER, Shal_2969, Shal_4212, MetaCyc_GH1X_4359_MONOMER